Pentose and glucuronate interconversions in Lactobacillus kefiranofaciens subsp. kefiranofaciens
Subsystem of KBase model GCF_000214785.1, a genome-scale metabolic model of Lactobacillus kefiranofaciens subsp. kefiranofaciens. It holds 3 reactions and 2 genes.
The model file names no subsystems; reactions are grouped by the subsystem or pathway that their identifiers have in BiGG, VMH, KEGG or MetaCyc, so a group may be only a fragment of its pathway.

- UTP + Glucose-1-phosphate <-> PPi + UDP-glucose in the cytosol. UTP:alpha-D-glucose-1-phosphate uridylyltransferase (EC 2.7.7.9), encoded by WANG_RS05530. KEGG R00289.
- NADP + L-Lyxitol <-> NADPH + H+ + L-Arabinose in the cytosol. L-Arabitol:NADP+ 1-oxidoreductase (EC 1.1.1.21), encoded by WANG_RS08795. KEGG R01759.
- H2O + NADP + 2,5-Dioxopentanoate -> NADPH + 2-Oxoglutarate + 2 H+ in the cytosol. 2,5-dioxopentanoate:NADP+ 5-oxidoreductase (EC 1.2.1.26, 1.2.1.3), no gene assigned. KEGG R00264.